Beta-alanine metabolism in Helicobacter pylori G27
Subsystem of AGORA2 Helicobacter pylori G27, a genome-scale metabolic model of Helicobacter pylori G27, version 2.01. It holds 3 reactions and 4 genes.
Reactions are grouped by the subsystem they have in other AGORA2 strains.

1. Aminobutyraldehyde Dehydrogenase (ABUTD), EC 1.2.1.-, 1.2.1.19, 1.2.1.3
   4-Aminobutanal + Water + Nicotinamide adenine dinucleotide -> 4-Aminobutanoate + 2 proton + Nicotinamide adenine dinucleotide - reduced  (cytoplasm)
   Genes: HPG27_RS05925 or WP_000860930.1
   Rhea 19108; KEGG R02549; MetaNetX MNXR95191

2. Aspartate 1-Decarboxylase (ASP1DC), EC 4.1.1.11, 4.1.1.15
   L-aspartate + proton -> beta-alanine + Carbon dioxide  (cytoplasm)
   Genes: 563041.6.32.peg
   Rhea 19500; KEGG R00489; MetaNetX MNXR96077

3. beta-Alanyl-N(pai)-methyl-L-histidine hydrolase (BAMHH)
   Anserine + Water <-> 3-Methylhistidine + beta-alanine  (cytoplasm)
   Genes: HPG27_RS02065

Genes: HPG27_RS05925, WP_000860930.1, 563041.6.32.peg, HPG27_RS02065